The Consensus Genome-Scale Metabolic Model of Yeast (hongzhonglu/digital_cell_course): genome-scale metabolic model of Saccharomyces cerevisiae S288C
File BY4741_Stressed_1784042160_C50_BY79.xml in the GitHub repository hongzhonglu/digital_cell_course.

The model has 2640 reactions, 2385 metabolites and 778 genes. Metabolites by compartment: cytoplasm 773, extracellular 277, mitochondrion 270, endoplasmic reticulum membrane 238, lipid particle 125, endoplasmic reticulum 112, mitochondrial membrane 107, cell envelope 102, nucleus 79, vacuolar membrane 78, Golgi membrane 71, Golgi 58, peroxisome 56, vacuole 39.

Subsystems (reactions, genes):
- Exchange reaction: 273, 0
- Transport [c, e]: 212, 90
- SLIME reaction: 188, 0
- Inositol phosphate metabolism: 127, 13
- Glycerophospholipid metabolism: 126, 20
- Glycerolipid metabolism: 122, 27
- Transport [c, m]: 108, 23
- Sphingolipid metabolism: 79, 10
- Transport [erm, lp]: 78, 0
- Transport [c, erm]: 72, 3
- Purine metabolism: 70, 40
- Transport [ce, erm]: 52, 1
- Transport [c, n]: 49, 0
- Pyrimidine metabolism: 47, 28
- Transport [er, g]: 40, 0
- Transport [erm, vm]: 40, 0
- Transport [c, lp]: 34, 0
- Biosynthesis of unsaturated fatty acids: 33, 7
- Transport [c, v]: 33, 8
- Transport [erm, gm]: 32, 2
- Transport [c, p]: 30, 2
- Transport [erm, mm]: 30, 0
- Transport [c, ce]: 29, 2
- Glycolysis / gluconeogenesis: 28, 44
- Transport [c, er]: 27, 3
- Arginine and proline metabolism: 26, 14
- tRNA metabolism: 24, 26
- Glycine, serine and threonine metabolism: 24, 20
- Fatty acid biosynthesis: 22, 10
- Cysteine and methionine metabolism: 21, 22
- Phenylalanine, tyrosine and tryptophan biosynthesis: 21, 14
- Fatty acid ester pathway: 21, 22
- Valine, leucine and isoleucine metabolism: 20, 11
- Steroid biosynthesis: 19, 14
- Citrate cycle (TCA cycle): 18, 24
- Tryptophan metabolism: 17, 13
- N-glycan biosynthesis: 16, 24
- Sulfur metabolism: 14, 12
- Nicotinate and nicotinamide metabolism: 14, 18
- Transport [c, vm]: 14, 1
- Transport [c, mm]: 14, 0
- Pentose phosphate pathway: 13, 19
- Glutathione metabolism: 13, 21
- Transport [c, g]: 13, 2
- Complex alcohol metabolism: 12, 13
- Porphyrin and chlorophyll metabolism: 12, 15
- Pyruvate metabolism: 12, 15
- Oxidative phosphorylation: 12, 55
- Dipeptidases: 12, 3
- Histidine metabolism: 11, 8
- Alanine, aspartate and glutamate metabolism: 11, 13
- Alternate carbon metabolism: 11, 4
- Starch and sucrose metabolism: 10, 23
- Tyrosine metabolism: 10, 7
- Terpenoid backbone biosynthesis: 10, 9
- Thiamine metabolism: 10, 7
- Riboflavin metabolism: 9, 8
- Pantothenate and coa biosynthesis: 9, 10
- Folate biosynthesis: 9, 7
- Vitamin b6 metabolism: 9, 4
- Growth: 9, 0
- Lysine metabolism: 8, 13
- Fructose and mannose metabolism: 8, 9
- Arginine biosynthesis: 8, 7
- Transport [erm, n]: 8, 0
- Transport [vm, gm]: 8, 0
- Transport [vm, ce]: 8, 0
- Glyoxylate and dicarboxylate metabolism: 7, 3
- Amino sugar and nucleotide sugar metabolism: 7, 9
- Galactose metabolism: 7, 4
- Butanoate metabolism: 6, 5
- Pentose and glucuronate interconversions: 6, 2
- Arachidonic acid metabolism: 6, 1
- Nitrogen metabolism: 6, 2
- Transport [c, gm]: 6, 0
- Methylglyoxal metabolism: 6, 6
- Phenylalanine metabolism: 5, 9
- Transport [p, m]: 5, 0
- Ubiquinone and other terpenoid-quinone biosynthesis: 4, 1
- One carbon pool by folate: 4, 3
- Beta-alanine metabolism: 4, 3
- C5-branched dibasic acid metabolism: 4, 3
- Transport [erm, er]: 4, 0
- Transport [m, mm]: 4, 2
- Glycosylphosphatidylinositol (gpi)-anchor biosynthesis: 3, 4
- Biotin metabolism: 2, 1
- Propanoate metabolism: 2, 1
- Cellular response to anaerobic conditions: 2, 1
- Superoxide metabolism: 2, 2
- Ascorbate and aldarate metabolism: 2, 1
- Lipoic acid metabolism: 2, 1
- Taurine and hypotaurine metabolism: 2, 0
- Fatty acid degradation: 1, 1
- Threonylcarbamoyladenosine metabolism: 1, 1
- Insect hormone biosynthesis: 1, 1

Biomass reaction biomass pseudoreaction: 55.3 ATP + 55.3 H2O + lipid + protein + carbohydrate + RNA + DNA + cofactor + ion => 55.3 ADP + biomass + 55.3 H+ + 55.3 phosphate